One subsystem of 2702.100 (emmamglass/Gardnerella_Pangenome), a genome-scale metabolic model of Gardnerella vaginalis: 17 reactions and 21 genes.
The model file names no subsystems; reactions are grouped by the subsystem or pathway that their identifiers have in BiGG, VMH, KEGG or MetaCyc, so a group may be only a fragment of its pathway.
Gene identifiers with a prefix, such as salx:SALLE_v1c03860, appear to be sequence matches in KEGG and can belong to other species.

reaction | equation | compartment | EC | gene rule | PMID
Phosphoglucomutase | Glucose-1-phosphate ⇌ D-glucose-6-phosphate | cytosol | 5.4.2.2, 5.4.2.5 | salx:SALLE_v1c03860 or gvg:HMPREF0421_20388 | -
Glucose-6-Phosphate Isomerase | D-glucose-6-phosphate ⇌ beta-D-Glucose 6-phosphate | cytosol | 5.1.3.15, 5.3.1.9 | gva:HMPREF0424_0343 | -
Glucose-6-Phosphate Isomerase | beta-D-Glucose 6-phosphate ⇌ D-fructose-6-phosphate | cytosol | 5.3.1.9 | gva:HMPREF0424_0343 | -
(S)-Lactate:NAD+ oxidoreductase | L-Lactate + NAD ⇌ NADH + Pyruvate + H+ | cytosol | 1.1.1.27 | gva:HMPREF0424_0663 | -
pyruvate dehydrogenase E1 component alpha subunit | Pyruvate + TPP + H+ → CO2 + 2-Hydroxyethyl-ThPP | cytosol | 1.2.4.1, 2.2.1.6, 4.1.1.1 | gva:HMPREF0424_1043 | -
ATP:pyruvate 2-O-phosphotransferase | ADP + Phosphoenolpyruvate + H+ ⇌ ATP + Pyruvate | cytosol | 2.7.1.40 | gva:HMPREF0424_0607 | -
Alpha-D-Glucose-1-Phosphate Phosphohydrolase | H2O + Glucose-1-phosphate → Phosphate + ALPHA-D-GLUCOSE | cytosol | 3.1.3.10 | gvh:HMPREF9231_1023 | -
Polyphosphate:D-glucose 6-phosphotransferase | ALPHA-D-GLUCOSE → 6-O-phosphonato-alpha-D-glucopyranose | cytosol | 2.7.1.63 | gva:HMPREF0424_0820 | -
RXN-6182 | 6-O-phosphonato-alpha-D-glucopyranose ⇌ 6-O-phosphonato-beta-D-fructofuranose | cytosol | 5.3.1.9 | gva:HMPREF0424_0343 | -
ALCOHOL-DEHYDROG-RXN | Ethanol + NAD ⇌ Acetaldehyde + NADH + H+ | cytosol | 1.1.1.1, 1.1.1.71 | gvg:HMPREF0421_20841 or gva:HMPREF0424_0254 | -
3-PGK | 3-Phosphoglycerate + ATP ⇌ 1,3-Bisphospho-D-glycerate + ADP | cytosol | 2.7.2.3 | dsd:GD606_04755 or gvg:HMPREF0421_20767 | -
3-phosphoglyceraldehyde dehydrogenase | NAD + Phosphate + Glyceraldehyde3-phosphate ⇌ NADH + H+ + 1,3-Bisphospho-D-glycerate | cytosol | 1.2.1.12, 1.2.1.59 | gvg:HMPREF0421_21168 | -
2-Phospho-D-glycerate 2,3-phosphomutase | 3-Phosphoglycerate ⇌ 2-Phospho-D-glycerate | cytosol | 5.4.2.1, 5.4.2.11, 5.4.2.12 | roa:Pd630_LPD07389 or mib:UY43_C0001G0586 or gvg:HMPREF0421_20538 or bcho:BcFMB_06125 | -
14-3-2-protein | 2-Phospho-D-glycerate ⇌ H2O + Phosphoenolpyruvate | cytosol | 4.2.1.11 | gva:HMPREF0424_0662 | -
Polyphosphate:D-glucose 6-phosphotransferase | beta-D-Glucose → beta-D-Glucose 6-phosphate | cytosol | 2.7.1.63 | gva:HMPREF0424_0820 | -
1,6-Diphosphofructose aldolase | 1,6-di-O-phosphonato-beta-D-fructofuranose ⇌ Glycerone-phosphate + Glyceraldehyde3-phosphate | cytosol | 4.1.2.13 | gva:HMPREF0424_0114 | -
Triosephosphate Isomerase | Glyceraldehyde3-phosphate ⇌ Glycerone-phosphate | cytosol | 5.3.1.1 | gva:HMPREF0424_0907 or tgy:X802_05030 | -

Subsystem: Glycolysis / Gluconeogenesis